Cardiolipin Biosynthesis CL(i-12:0/i-13:0/i-22:0/23:0) (SMP0557803)

Organism: Bos taurus
Category: Metabolite Pathway / Metabolic
Propagated by homology from SMP0382428

Summary:
Cardiolipin (CL) is an important component of the inner mitochondrial membrane where it constitutes about 20% of the total lipid composition. It is essential for the optimal function of numerous enzymes that are involved in mitochondrial energy metabolism (Wikipedia). Cardiolipin biosynthesis occurs mainly in the mitochondria, but there also exists an alternative synthesis route for CDP-diacylglycerol that takes place in the endoplasmic reticulum. This second route may supplement this pathway. All membrane-localized enzymes are coloured dark green in the image. First, dihydroxyacetone phosphate (or glycerone phosphate) from glycolysis is used by the cytosolic enzyme glycerol-3-phosphate dehydrogenase [NAD(+)] to synthesize sn-glycerol 3-phosphate. Second, the mitochondrial outer membrane enzyme glycerol-3-phosphate acyltransferase esterifies an acyl-group to the sn-1 position of sn-glycerol 3-phosphate to form 1-acyl-sn-glycerol 3-phosphate (lysophosphatidic acid or LPA). Third, the enzyme 1-acyl-sn-glycerol-3-phosphate acyltransferase converts LPA into phosphatidic acid (PA or 1,2-diacyl-sn-glycerol 3-phosphate) by esterifying an acyl-group to the sn-2 position of the glycerol backbone. PA is then transferred to the inner mitochondrial membrane to continue cardiolipin synthesis. Fourth, magnesium-dependent phosphatidate cytidylyltransferase catalyzes the conversion of PA into CDP-diacylglycerol. Fifth, CDP-diacylglycerol--glycerol-3-phosphate 3-phosphatidyltransferase synthesizes phosphatidylglycerophosphate (PGP). Sixth, phosphatidylglycerophosphatase and protein-tyrosine phosphatase dephosphorylates PGP to form phosphatidylglycerol (PG). Last, cardiolipin synthase catalyzes the synthesis of cardiolipin by transferring a phosphatidyl group from a second CDP-diacylglycerol to PG. It requires a divalent metal cation cofactor.

Reactions among these elements:
1. Dihydroxyacetone phosphate + NADH => Glycerol 3-phosphate + NAD; catalysed by Glycerol-3-phosphate dehydrogenase [NAD(+)], cytoplasmic (GPD1)
2. Isododecanoyl-CoA + Glycerol 3-phosphate => Coenzyme A + LysoPA(i-12:0/0:0); catalysed by Glycerol-3-phosphate acyltransferase
3. LysoPA(i-12:0/0:0) + Isotridecanoyl-CoA => PA(i-12:0/i-13:0) + Coenzyme A; catalysed by 1-Acyl-sn-glycerol-3-phosphate acyltransferase epsilon
4. Cytidine triphosphate + PA(i-12:0/i-13:0) => Pyrophosphate + CDP-DG(i-12:0/i-13:0); catalysed by Phosphatidate cytidylyltransferase 2
5. CDP-DG(i-12:0/i-13:0) + Glycerol 3-phosphate => PGP(i-12:0/i-13:0) + Cytidine monophosphate; catalysed by CDP-diacylglycerol--glycerol-3-phosphate 3-phosphatidyltransferase, mitochondrial

Proteins:
Glycerol-3-phosphate dehydrogenase [NAD(+)], cytoplasmic (GPD1, Q5EA88); Glycerol-3-phosphate dehydrogenase [NAD(+)], cytoplasmic (GPD1, Q2HJE6); Phosphatidate cytidylyltransferase 2 (CDS2, A0JNC1); CDP-diacylglycerol--glycerol-3-phosphate 3-phosphatidyltransferase, mitochondrial (PGS1, Q2KJ28); Glycerol-3-phosphate acyltransferase; 1-Acyl-sn-glycerol-3-phosphate acyltransferase epsilon; Phosphatidylglycerophosphatase and protein-tyrosine phosphatase 1; Cardiolipin synthase

Genes in the diagram:
GPAM, AGPAT4, PTPMT1, CRLS1

Metabolites:
CDP-DG(i-12:0/i-13:0); Coenzyme A; Cytidine monophosphate; Cytidine triphosphate; Dihydroxyacetone phosphate; Glycerol 3-phosphate; Hydrogen Ion; Isododecanoyl-CoA; Isotridecanoyl-CoA; LysoPA(i-12:0/0:0); NAD; NADH; PA(i-12:0/i-13:0); PG(16:0/16:0); PGP(i-12:0/i-13:0); Phosphate; Pyrophosphate; Water

References:
PMID 16305752, PMID 16276094, PMID 19393038